Pathway: Metabolic pathways - Candidatus Nitrosymbiomonas proteolyticus (part 5 of 5)
KEGG pathway npy01100
Organism: Candidatus Nitrosymbiomonas proteolyticus (Prokaryotes > Bacteria > Armatimonadota > Nitrosymbiomonas)
Derived from the reference map by orthology, which does not show that the pathway is active here.

Further reactions
* Links Enzyme N6-(lipoyl)lysine + 4-Methyl-2-oxopentanoate and [Dihydrolipoyllysine-residue (2-methylpropanoyl)transferase] S-(3-methylbutanoyl)dihydrolipoyllysine. 4-Methyl-2-oxopentanoate + Enzyme N6-(lipoyl)lysine <=> [Dihydrolipoyllysine-residue (2-methylpropanoyl)transferase] S-(3-methylbutanoyl)dihydrolipoyllysine + CO2 (R01702, EC 1.2.4.4). Catalysed by 2-oxoisovalerate dehydrogenase E1 component subunit alpha: NPRO_13400; 2-oxoisovalerate dehydrogenase E1 component: NPRO_05020.
* L-Alanine <=> Pyruvate. L-Alanine + NAD+ + H2O <=> Pyruvate + Ammonia + NADH + H+ (R00396, EC 1.4.1.1). Catalysed by alanine dehydrogenase: NPRO_15090.
* Indole <=> L-Tryptophan. L-Serine + Indole <=> L-Tryptophan + H2O (R00674, EC 4.2.1.20). Catalysed by tryptophan synthase alpha chain: NPRO_24060; tryptophan synthase beta chain: NPRO_18710.
* O-Phospho-L-serine <=> L-Cysteine. O-Phospho-L-serine + Hydrogen sulfide <=> L-Cysteine + Orthophosphate (R07274, EC 2.5.1.47). Catalysed by cysteine synthase: NPRO_02390.
* Thymine <=> Thymidine. Thymidine + Orthophosphate <=> Thymine + 2-Deoxy-D-ribose 1-phosphate (R01570, EC 2.4.2.2). Catalysed by pyrimidine-nucleoside phosphorylase: NPRO_10540.
* Thymidine <=> dTMP. ATP + Thymidine <=> ADP + dTMP (R01567, EC 2.7.1.21). Catalysed by thymidine kinase: NPRO_02910.
* dTTP <=> dTMP. dTTP + H2O <=> dTMP + Diphosphate (R11323, EC 3.6.1.-). Catalysed by nucleoside triphosphate pyrophosphatase: NPRO_07520.
* Thymidine <=> dTMP. dTMP + H2O <=> Thymidine + Orthophosphate (R01569, EC 3.1.3.5). Catalysed by 5'-nucleotidase: NPRO_09370; 5'/3'-nucleotidase: NPRO_20270; 5'-nucleotidase / UDP-sugar diphosphatase: NPRO_16460.
* 3-Hydroxypimeloyl-CoA <=> 3-Oxopimeloyl-CoA. 3-Hydroxypimeloyl-CoA + NAD+ <=> 3-Oxopimeloyl-CoA + NADH + H+ (R05305, EC 1.1.1.35). Catalysed by 3-hydroxyacyl-CoA dehydrogenase: NPRO_16090.
* Biotin <=> Biotinyl-5'-AMP. ATP + Biotin <=> Diphosphate + Biotinyl-5'-AMP (R01074, EC 6.3.4.15). Catalysed by BirA family transcriptional regulator, biotin operon repressor / biotin---[acetyl-CoA-carboxylase] ligase: NPRO_18470.
* Biotinyl-5'-AMP <=> Holo-[carboxylase]. Biotinyl-5'-AMP + Apo-[carboxylase] <=> AMP + Holo-[carboxylase] (R05145, EC 6.3.4.15). Catalysed by BirA family transcriptional regulator, biotin operon repressor / biotin---[acetyl-CoA-carboxylase] ligase: NPRO_18470.
* HCO3- <=> CO2. HCO3- + H+ <=> CO2 + H2O (R10092, EC 4.2.1.1). Catalysed by carbonic anhydrase: NPRO_15580.
* Maltose <=> D-Glucose. Maltose + H2O <=> 2 D-Glucose (R00028, EC 3.2.1.20). Catalysed by alpha-glucosidase: NPRO_24720.
* Tetrahydrobiopterin <=> 4a-Hydroxytetrahydrobiopterin. L-Phenylalanine + Tetrahydrobiopterin + Oxygen <=> L-Tyrosine + 4a-Hydroxytetrahydrobiopterin (R07211, EC 1.14.16.1). Catalysed by phenylalanine-4-hydroxylase: NPRO_18120.
* 4a-Hydroxytetrahydrobiopterin <=> Dihydrobiopterin. 4a-Hydroxytetrahydrobiopterin <=> Dihydrobiopterin + H2O (R04734, EC 4.2.1.96). Catalysed by 4a-hydroxytetrahydrobiopterin dehydratase: NPRO_10850.
* Naringenin 7-O-beta-D-glucoside <=> Naringin. Naringin + H2O <=> Naringenin 7-O-beta-D-glucoside + beta-L-Rhamnose (R13064, EC 3.2.1.40). Catalysed by alpha-L-rhamnosidase: NPRO_08350, NPRO_12190.
* Reduced FMN <=> Prenylated FMNH2. Dimethylallyl phosphate + Reduced FMN <=> Prenylated FMNH2 + Orthophosphate (R11225, EC 2.5.1.129). Catalysed by flavin prenyltransferase: NPRO_14200.
* L-Ribulose 5-phosphate <=> L-Ribulose. ATP + L-Ribulose <=> ADP + L-Ribulose 5-phosphate (R02439, EC 2.7.1.16). Catalysed by L-ribulokinase: NPRO_10010.
* Molybdoenzyme molybdenum cofactor <=> Guanylyl molybdenum cofactor. Molybdoenzyme molybdenum cofactor + GTP <=> Guanylyl molybdenum cofactor + Diphosphate (R11581, EC 2.7.7.77). Catalysed by molybdenum cofactor guanylyltransferase: NPRO_12940.
* Molybdoenzyme molybdenum cofactor <=> Cytidylyl molybdenum cofactor. Molybdoenzyme molybdenum cofactor + CTP <=> Cytidylyl molybdenum cofactor + Diphosphate (R11582, EC 2.7.7.76). Catalysed by molybdenum cofactor cytidylyltransferase: NPRO_21790.
* Sarcosine <=> Betaine. 2 S-Adenosyl-L-methionine + Sarcosine <=> 2 S-Adenosyl-L-homocysteine + Betaine (R10061, EC 2.1.1.157). Catalysed by sarcosine/dimethylglycine N-methyltransferase: NPRO_06340.
* 5-Oxoproline <=> L-Glutamate. ATP + 5-Oxoproline + 2 H2O <=> ADP + Orthophosphate + L-Glutamate (R00251, EC 3.5.2.9). Catalysed by 5-oxoprolinase (ATP-hydrolysing) subunit A: NPRO_08250; 5-oxoprolinase (ATP-hydrolysing) subunit C: NPRO_08240.
* Propanoate <=> Propanoyl-CoA. ATP + Propanoate + CoA <=> AMP + Diphosphate + Propanoyl-CoA (R00925, EC 6.2.1.1). Catalysed by acetyl-CoA synthetase: NPRO_06030.
* D-Tagatose 6-phosphate <=> D-Tagatose 1,6-bisphosphate. D-Tagatose 6-phosphate + ATP <=> D-Tagatose 1,6-bisphosphate + ADP (R03236, EC 2.7.1.11). Catalysed by 6-phosphofructokinase 1: NPRO_09400; ATP-dependent phosphofructokinase / diphosphate-dependent phosphofructokinase: NPRO_08960.
* D-Tagatose 6-phosphate <=> D-Tagatose 1,6-bisphosphate. CTP + D-Tagatose 6-phosphate <=> CDP + D-Tagatose 1,6-bisphosphate (R03237, EC 2.7.1.11). Catalysed by 6-phosphofructokinase 1: NPRO_09400.
* D-Tagatose 6-phosphate <=> D-Tagatose 1,6-bisphosphate. UTP + D-Tagatose 6-phosphate <=> UDP + D-Tagatose 1,6-bisphosphate (R03238, EC 2.7.1.11). Catalysed by 6-phosphofructokinase 1: NPRO_09400.
* D-Tagatose 6-phosphate <=> D-Tagatose 1,6-bisphosphate. ITP + D-Tagatose 6-phosphate <=> IDP + D-Tagatose 1,6-bisphosphate (R03239, EC 2.7.1.11). Catalysed by 6-phosphofructokinase 1: NPRO_09400.
* myo-Inositol 4-phosphate <=> myo-Inositol. myo-Inositol 4-phosphate + H2O <=> myo-Inositol + Orthophosphate (R01186, EC 3.1.3.25). Catalysed by myo-inositol-1(or 4)-monophosphatase: NPRO_15740.
* 4-Aminobutyraldehyde <=> 4-Aminobutanoate. 4-Aminobutyraldehyde + NADP+ + H2O <=> 4-Aminobutanoate + NADPH + H+ (R01986, EC 1.2.1.3). Catalysed by aldehyde dehydrogenase (NAD+): NPRO_12630, NPRO_19250.
* 4-Aminobutyraldehyde <=> 4-Aminobutanoate. 4-Aminobutyraldehyde + NAD+ + H2O <=> 4-Aminobutanoate + NADH + H+ (R02549, EC 1.2.1.3). Catalysed by aldehyde dehydrogenase (NAD+): NPRO_12630, NPRO_19250.
* Putrescine <=> 4-Aminobutyraldehyde. Putrescine + 2-Oxoglutarate <=> 4-Aminobutyraldehyde + L-Glutamate (R01155, EC 2.6.1.82). Catalysed by putrescine aminotransferase: NPRO_22880.
* Creatinine <=> Creatine. Creatinine + H2O <=> Creatine (R01884, EC 3.5.2.10). Catalysed by creatinine amidohydrolase: NPRO_00020.
* 3'-Phosphoadenylyl sulfate <=> Adenylyl sulfate. 3'-Phosphoadenylyl sulfate + H2O <=> Adenylyl sulfate + Orthophosphate (R00508, EC 3.1.3.7). Catalysed by bifunctional oligoribonuclease and PAP phosphatase NrnA: NPRO_05070.
* Raffinose <=> Sucrose. Raffinose + H2O <=> D-Galactose + Sucrose (R01103, EC 3.2.1.22). Catalysed by alpha-galactosidase: NPRO_15360.
* Melibiose <=> D-Glucose. Melibiose + H2O <=> D-Galactose + D-Glucose (R01101, EC 3.2.1.22). Catalysed by alpha-galactosidase: NPRO_15360.
* D-Gal alpha 1->6D-Gal alpha 1->6D-Glucose <=> D-Galactose. D-Gal alpha 1->6D-Gal alpha 1->6D-Glucose + H2O <=> D-Galactose + Melibiose (R05549, EC 3.2.1.22). Catalysed by alpha-galactosidase: NPRO_15360.
* Raffinose <=> Stachyose. Stachyose + H2O <=> Raffinose + D-Galactose (R03634, EC 3.2.1.22). Catalysed by alpha-galactosidase: NPRO_15360.
* sn-Glycerol 3-phosphate <=> Glycerone phosphate. sn-Glycerol 3-phosphate + NAD+ <=> Glycerone phosphate + NADH + H+ (R00842, EC 1.1.1.94). Catalysed by glycerol-3-phosphate dehydrogenase (NAD(P)+): NPRO_09780.
* sn-Glycerol 3-phosphate <=> Glycerone phosphate. sn-Glycerol 3-phosphate + NADP+ <=> Glycerone phosphate + NADPH + H+ (R00844, EC 1.1.1.94). Catalysed by glycerol-3-phosphate dehydrogenase (NAD(P)+): NPRO_09780.
* sn-Glycerol 3-phosphate <=> 1-Acyl-sn-glycerol 3-phosphate. Acyl phosphate + sn-Glycerol 3-phosphate <=> 1-Acyl-sn-glycerol 3-phosphate + Orthophosphate (R12241, EC 2.3.1.275). Catalysed by acyl phosphate:glycerol-3-phosphate acyltransferase: NPRO_09880.
* 1,2-Diacyl-sn-glycerol <=> Phosphatidate. ATP + 1,2-Diacyl-sn-glycerol <=> ADP + Phosphatidate (R02240, EC 2.7.1.107). Catalysed by diacylglycerol kinase (ATP): NPRO_10260.
* 1,2-Diacyl-sn-glycerol <=> 1,2-Diacyl-3-alpha-D-glucosyl-sn-glycerol. UDP-glucose + 1,2-Diacyl-sn-glycerol <=> UDP + 1,2-Diacyl-3-alpha-D-glucosyl-sn-glycerol (R10850, EC 2.4.1.337). Catalysed by 1,2-diacylglycerol 3-alpha-glucosyltransferase: NPRO_02960.
* N-Acetyl-D-glucosamine 6-phosphate <=> D-Glucosamine 6-phosphate. N-Acetyl-D-glucosamine 6-phosphate + H2O <=> D-Glucosamine 6-phosphate + Acetate (R02059, EC 3.5.1.25). Catalysed by N-acetylglucosamine-6-phosphate deacetylase: NPRO_00090.
* N-Acetyl-D-glucosamine 6-phosphate <=> N-Acetyl-D-mannosamine 6-phosphate (R02087, EC 5.1.3.9). Catalysed by N-acetylmannosamine-6-phosphate 2-epimerase / N-acetylmannosamine kinase: NPRO_10800.
* N-Acetyl-D-glucosamine 6-phosphate <=> N-Acetylmuramic acid 6-phosphate. (R)-Lactate + N-Acetyl-D-glucosamine 6-phosphate <=> N-Acetylmuramic acid 6-phosphate + H2O (R08555, EC 4.2.1.126). Catalysed by N-acetylmuramic acid 6-phosphate etherase: NPRO_20400.
* Lactosylceramide <=> Globotriaosylceramide. H2O + Globotriaosylceramide <=> D-Galactose + Lactosylceramide (R05961, EC 3.2.1.22). Catalysed by alpha-galactosidase: NPRO_15360.
* Globotriaosylceramide <=> Globoside. H2O + Globoside <=> N-Acetyl-D-galactosamine + Globotriaosylceramide (R05963, EC 3.2.1.52). Catalysed by hexosaminidase: NPRO_05250.
* GM3 <=> GM2. GM2 + H2O <=> GM3 + N-Acetyl-D-galactosamine (R06004, EC 3.2.1.52). Catalysed by hexosaminidase: NPRO_05250.
* D-Glucose 6-phosphate <=> D-Glucose. ATP + D-Glucose <=> ADP + D-Glucose 6-phosphate (R00299, EC 2.7.1.2). Catalysed by glucokinase: NPRO_22760.
* D-Glucose 6-phosphate <=> D-Fructose 6-phosphate (R00771, EC 5.3.1.9). Catalysed by glucose/mannose-6-phosphate isomerase: NPRO_25480.
* Lactosylceramide sulfate <=> Gangliotriaosylceramide-II3 sulfate. Gangliotriaosylceramide-II3 sulfate + H2O <=> Lactosylceramide sulfate + N-Acetyl-D-galactosamine (R12963, EC 3.2.1.52). Catalysed by hexosaminidase: NPRO_05250.
* Glutathione <=> Cys-Gly. Glutathione + H2O <=> Cys-Gly + L-Glutamate (R00494, EC 3.4.19.13). Catalysed by gamma-glutamyltranspeptidase / glutathione hydrolase: NPRO_06400.
* Cys-Gly <=> Glycine + L-Cysteine. Cys-Gly + H2O <=> L-Cysteine + Glycine (R00899, EC 3.4.11.2). Catalysed by aminopeptidase N: NPRO_02450, NPRO_05190, NPRO_16610.
* Glutathione <=> (5-L-Glutamyl)-L-amino acid. Glutathione + L-Amino acid <=> Cys-Gly + (5-L-Glutamyl)-L-amino acid (R01262, EC 2.3.2.2). Catalysed by gamma-glutamyltranspeptidase / glutathione hydrolase: NPRO_06400.
* R-S-Glutathione <=> R-S-Cysteinylglycine. R-S-Glutathione + H2O <=> R-S-Cysteinylglycine + L-Glutamate (R03916, EC 2.3.2.2). Catalysed by gamma-glutamyltranspeptidase / glutathione hydrolase: NPRO_06400.
* R-S-Cysteinylglycine <=> S-Substituted L-cysteine. R-S-Cysteinylglycine + H2O <=> S-Substituted L-cysteine + Glycine (R04951, EC 3.4.11.2). Catalysed by aminopeptidase N: NPRO_02450, NPRO_05190, NPRO_16610.
* Glutathione disulfide <=> Glutathione. Hydrogen peroxide + 2 Glutathione <=> Glutathione disulfide + 2 H2O (R00274, EC 1.11.1.9). Catalysed by glutathione peroxidase: NPRO_23890.
* L-Fucose <=> L-Fuculose (R03163, EC 5.3.1.25, 5.3.1.3). Catalysed by L-fucose/D-arabinose isomerase: NPRO_11780.
* L-Fuculose 1-phosphate <=> Glycerone phosphate. L-Fuculose 1-phosphate <=> Glycerone phosphate + (S)-Lactaldehyde (R02262, EC 4.1.2.17). Catalysed by L-fuculose-phosphate aldolase: NPRO_22220.
* L-Asparagine <=> L-Aspartate. ATP + L-Aspartate + L-Glutamine + H2O <=> AMP + Diphosphate + L-Asparagine + L-Glutamate (R00578, EC 6.3.5.4). Catalysed by asparagine synthase (glutamine-hydrolysing): NPRO_20300.
* ITP <=> IMP. ITP + H2O <=> IMP + Diphosphate (R00720, EC 3.6.1.66). Catalysed by XTP/dITP diphosphohydrolase: NPRO_17550.
* ITP <=> IDP. ATP + IDP <=> ADP + ITP (R00722, EC 2.7.4.6). Catalysed by nucleoside-diphosphate kinase: NPRO_08800.
* Acyl-[acyl-carrier protein] <=> trans-2,3-Dehydroacyl-[acyl-carrier protein]. Acyl-[acyl-carrier protein] + NADP+ <=> trans-2,3-Dehydroacyl-[acyl-carrier protein] + NADPH + H+ (R01404, EC 1.3.1.10). Catalysed by enoyl-[acyl-carrier protein] reductase I: NPRO_03690.
* D-Xylose <=> D-Xylulose (R01432, EC 5.3.1.5). Catalysed by xylose isomerase: NPRO_08750.
* Cob(I)alamin <=> Cobamide coenzyme. ATP + Cob(I)alamin <=> Triphosphate + Cobamide coenzyme (R01492, EC 2.5.1.17). Catalysed by cob(I)alamin adenosyltransferase: NPRO_18940.
* Deoxycytidine <=> dCMP. dCMP + H2O <=> Deoxycytidine + Orthophosphate (R01664, EC 3.1.3.5). Catalysed by 5'-nucleotidase: NPRO_09370; 5'/3'-nucleotidase: NPRO_20270; 5'-nucleotidase / UDP-sugar diphosphatase: NPRO_16460.
* (R)-S-Lactoylglutathione <=> (R)-Lactate. (R)-S-Lactoylglutathione + H2O <=> Glutathione + (R)-Lactate (R01736, EC 3.1.2.6). Catalysed by hydroxyacylglutathione hydrolase: NPRO_22480.
* O-Acetyl-L-homoserine <=> L-Homoserine. Acetyl-CoA + L-Homoserine <=> CoA + O-Acetyl-L-homoserine (R01776, EC 2.3.1.31). Catalysed by homoserine O-acetyltransferase/O-succinyltransferase: NPRO_14270.
* Imidazole-4-acetaldehyde <=> Imidazole-4-acetate. Imidazole-4-acetaldehyde + NAD+ + H2O <=> Imidazole-4-acetate + NADH + H+ (R04065, EC 1.2.1.3). Catalysed by aldehyde dehydrogenase (NAD+): NPRO_12630, NPRO_19250.
* Nicotinamide-beta-riboside <=> Nicotinamide D-ribonucleotide. Nicotinamide D-ribonucleotide + H2O <=> Nicotinamide-beta-riboside + Orthophosphate (R02323, EC 3.1.3.5). Catalysed by 5'-nucleotidase: NPRO_09370; 5'/3'-nucleotidase: NPRO_20270; 5'-nucleotidase / UDP-sugar diphosphatase: NPRO_16460.
* Nicotinamide D-ribonucleotide <=> NAD+. ATP + Nicotinamide D-ribonucleotide <=> Diphosphate + NAD+ (R00137, EC 2.7.7.18). Catalysed by nicotinate-nucleotide adenylyltransferase: NPRO_20780.
* L-Rhamnulose <=> L-Rhamnulose 1-phosphate. ATP + L-Rhamnulose <=> ADP + L-Rhamnulose 1-phosphate (R03014, EC 2.7.1.5). Catalysed by rhamnulokinase: NPRO_11820.
* Deoxycytidine <=> Deoxyuridine. Deoxycytidine + H2O <=> Deoxyuridine + Ammonia (R02485, EC 3.5.4.5). Catalysed by cytidine deaminase: NPRO_25340.
* Deoxyuridine <=> dUMP. ATP + Deoxyuridine <=> ADP + dUMP (R02099, EC 2.7.1.21). Catalysed by thymidine kinase: NPRO_02910.
* Deoxyuridine <=> dUMP. dUMP + H2O <=> Deoxyuridine + Orthophosphate (R02102, EC 3.1.3.5). Catalysed by 5'-nucleotidase: NPRO_09370; 5'/3'-nucleotidase: NPRO_20270; 5'-nucleotidase / UDP-sugar diphosphatase: NPRO_16460.
* Deoxyuridine <=> Uracil. Deoxyuridine + Orthophosphate <=> Uracil + 2-Deoxy-D-ribose 1-phosphate (R02484, EC 2.4.2.2). Catalysed by pyrimidine-nucleoside phosphorylase: NPRO_10540.
* beta-D-Fructose 6-phosphate <=> alpha-D-Glucose 6-phosphate. alpha-D-Glucose 6-phosphate <=> beta-D-Fructose 6-phosphate (R02740, EC 5.3.1.9). Catalysed by glucose/mannose-6-phosphate isomerase: NPRO_25480.
* 2-Deoxy-D-ribose 1-phosphate <=> 2-Deoxy-D-ribose 5-phosphate (R02749, EC 5.4.2.7). Catalysed by phosphopentomutase: NPRO_09350.
* 2-Deoxy-D-ribose 5-phosphate <=> D-Glyceraldehyde 3-phosphate. 2-Deoxy-D-ribose 5-phosphate <=> D-Glyceraldehyde 3-phosphate + Acetaldehyde (R01066, EC 4.1.2.4). Catalysed by deoxyribose-phosphate aldolase: NPRO_12650.
* 3-Oxoacyl-[acyl-carrier protein] <=> (3R)-3-Hydroxyacyl-[acyl-carrier protein]. (3R)-3-Hydroxyacyl-[acyl-carrier protein] + NADP+ <=> 3-Oxoacyl-[acyl-carrier protein] + NADPH + H+ (R02767, EC 1.1.1.100). Catalysed by 3-oxoacyl-[acyl-carrier protein] reductase: NPRO_10150, NPRO_11250, NPRO_15890.
* (3R)-3-Hydroxyacyl-[acyl-carrier protein] <=> trans-2,3-Dehydroacyl-[acyl-carrier protein]. (3R)-3-Hydroxyacyl-[acyl-carrier protein] <=> trans-2,3-Dehydroacyl-[acyl-carrier protein] + H2O (R10208, EC 4.2.1.59). Catalysed by 3-hydroxyacyl-[acyl-carrier-protein] dehydratase: NPRO_12310.
* UDP-N-acetylmuramoyl-L-alanine <=> UDP-N-acetylmuramoyl-L-alanyl-D-glutamate. ATP + UDP-N-acetylmuramoyl-L-alanine + D-Glutamate <=> ADP + Orthophosphate + UDP-N-acetylmuramoyl-L-alanyl-D-glutamate (R02783, EC 6.3.2.9). Catalysed by UDP-N-acetylmuramoylalanine--D-glutamate ligase: NPRO_22990.
* UDP-N-acetylmuramoyl-L-alanyl-gamma-D-glutamyl-L-lysine <=> UDPMurNAc(oyl-L-Ala-D-gamma-Glu-L-Lys-D-Ala-D-Ala). ATP + UDP-N-acetylmuramoyl-L-alanyl-gamma-D-glutamyl-L-lysine + D-Alanyl-D-alanine <=> ADP + Orthophosphate + UDPMurNAc(oyl-L-Ala-D-gamma-Glu-L-Lys-D-Ala-D-Ala) (R04573, EC 6.3.2.10). Catalysed by UDP-N-acetylmuramoyl-tripeptide--D-alanyl-D-alanine ligase: NPRO_23010.
* UDPMurNAc(oyl-L-Ala-D-gamma-Glu-L-Lys-D-Ala-D-Ala) <=> MurAc(oyl-L-Ala-D-gamma-Glu-L-Lys-D-Ala-D-Ala)-diphospho-undecaprenol. UDPMurNAc(oyl-L-Ala-D-gamma-Glu-L-Lys-D-Ala-D-Ala) + di-trans,poly-cis-Undecaprenyl phosphate <=> UMP + MurAc(oyl-L-Ala-D-gamma-Glu-L-Lys-D-Ala-D-Ala)-diphospho-undecaprenol (R05629, EC 2.7.8.13). Catalysed by phospho-N-acetylmuramoyl-pentapeptide-transferase: NPRO_23000.
* MurAc(oyl-L-Ala-D-gamma-Glu-L-Lys-D-Ala-D-Ala)-diphospho-undecaprenol <=> Undecaprenyl-diphospho-N-acetylmuramoyl-(N-acetylglucosamine)-L-alanyl-gamma-D-glutamyl-L-lysyl-D-alanyl-D-alanine. MurAc(oyl-L-Ala-D-gamma-Glu-L-Lys-D-Ala-D-Ala)-diphospho-undecaprenol + UDP-N-acetyl-alpha-D-glucosamine <=> Undecaprenyl-diphospho-N-acetylmuramoyl-(N-acetylglucosamine)-L-alanyl-gamma-D-glutamyl-L-lysyl-D-alanyl-D-alanine + UDP (R05662, EC 2.4.1.227). Catalysed by UDP-N-acetylglucosamine--N-acetylmuramyl-(pentapeptide) pyrophosphoryl-undecaprenol N-acetylglucosamine transferase: NPRO_22970.
* XTP <=> Xanthosine 5'-phosphate. XTP + H2O <=> Xanthosine 5'-phosphate + Diphosphate (R02720, EC 3.6.1.66). Catalysed by XTP/dITP diphosphohydrolase: NPRO_17550.
* Pantetheine <=> Pantetheine 4'-phosphate. ATP + Pantetheine <=> ADP + Pantetheine 4'-phosphate (R02971, EC 2.7.1.33). Catalysed by type III pantothenate kinase: NPRO_23310.
* 3-Mercaptolactate <=> Mercaptopyruvate. 3-Mercaptolactate + NAD+ <=> Mercaptopyruvate + NADH + H+ (R03104, EC 1.1.1.27). Catalysed by L-lactate dehydrogenase: NPRO_09470.
* 4-Trimethylammoniobutanal <=> 4-Trimethylammoniobutanoate. 4-Trimethylammoniobutanal + NAD+ + H2O <=> 4-Trimethylammoniobutanoate + NADH + H+ (R03283, EC 1.2.1.3). Catalysed by aldehyde dehydrogenase (NAD+): NPRO_12630, NPRO_19250.
* 2-Carboxy-2,5-dihydro-5-oxofuran-2-acetate <=> 2-Oxo-2,3-dihydrofuran-5-acetate. 2-Carboxy-2,5-dihydro-5-oxofuran-2-acetate <=> 2-Oxo-2,3-dihydrofuran-5-acetate + CO2 (R03470, EC 4.1.1.44). Catalysed by 4-carboxymuconolactone decarboxylase: NPRO_24770.
* 2',3'-Cyclic AMP <=> 3'-AMP. 2',3'-Cyclic AMP + H2O <=> 3'-AMP (R03537, EC 3.1.4.16). Catalysed by 2',3'-cyclic-nucleotide 2'-phosphodiesterase: NPRO_06450.
* 3'-AMP <=> Adenosine. 3'-AMP + H2O <=> Adenosine + Orthophosphate (R01562, EC 3.1.3.6). Catalysed by 5'/3'-nucleotidase: NPRO_20270.
* 2',3'-Cyclic UMP <=> 3'-UMP. 2',3'-Cyclic UMP + H2O <=> 3'-UMP (R03538, EC 3.1.4.16). Catalysed by 2',3'-cyclic-nucleotide 2'-phosphodiesterase: NPRO_06450.
* 3'-UMP <=> Uridine. 3'-UMP + H2O <=> Uridine + Orthophosphate (R01877, EC 3.1.3.6). Catalysed by 5'/3'-nucleotidase: NPRO_20270.
* Carbamate <=> Carbamoyl phosphate. ATP + Carbamate <=> ADP + Carbamoyl phosphate (R01395, EC 6.3.5.5). Catalysed by carbamoyl-phosphate synthase large subunit: NPRO_20210, NPRO_20240; carbamoyl-phosphate synthase small subunit: NPRO_20200.
* D-Allose 6-phosphate <=> D-Allulose 6-phosphate (R09030, EC 5.3.1.6). Catalysed by ribose 5-phosphate isomerase B: NPRO_17960.
* L-Selenocysteine <=> L-Alanine + Hydrogen selenide. L-Selenocysteine + Reduced acceptor <=> Hydrogen selenide + L-Alanine + Acceptor (R03599, EC 4.4.1.16). Catalysed by cysteine desulfurase / selenocysteine lyase: NPRO_11890.
* Hydrogen selenide <=> Selenophosphoric acid. ATP + Hydrogen selenide + H2O <=> AMP + Selenophosphoric acid + Orthophosphate (R03595, EC 2.7.9.3). Catalysed by selenide, water dikinase: NPRO_06610.
* Selenophosphoric acid <=> L-Selenocysteinyl-tRNA(Sec). L-Seryl-tRNA(Sec) + Selenophosphoric acid <=> L-Selenocysteinyl-tRNA(Sec) + Orthophosphate (R08219, EC 2.9.1.1). Catalysed by L-seryl-tRNA(Ser) seleniumtransferase: NPRO_21650.
* Glutaminyl-tRNA <=> L-Glutamyl-tRNA(Gln). Glutaminyl-tRNA + L-Glutamate + Orthophosphate + ADP <=> L-Glutamyl-tRNA(Gln) + L-Glutamine + ATP + H2O (R03905, EC 6.3.5.7). Catalysed by aspartyl-tRNA(Asn)/glutamyl-tRNA(Gln) amidotransferase subunit A: NPRO_11090; aspartyl-tRNA(Asn)/glutamyl-tRNA(Gln) amidotransferase subunit B: NPRO_12060; aspartyl-tRNA(Asn)/glutamyl-tRNA(Gln) amidotransferase subunit C: NPRO_11100.
* 2',3'-Cyclic CMP <=> 3'-CMP. 2',3'-Cyclic CMP + H2O <=> 3'-CMP (R03929, EC 3.1.4.16). Catalysed by 2',3'-cyclic-nucleotide 2'-phosphodiesterase: NPRO_06450.
* 3'-CMP <=> Cytidine. 3'-CMP + H2O <=> Cytidine + Orthophosphate (R02370, EC 3.1.3.6). Catalysed by 5'/3'-nucleotidase: NPRO_20270.
* Globoside <=> alpha-D-Galactosyl-(1->4)-beta-D-galactosyl-(1->4)-beta-D-glucosyl-(1<->1)-ceramide. alpha-D-Galactosyl-(1->4)-beta-D-galactosyl-(1->4)-beta-D-glucosyl-(1<->1)-ceramide + N-Acetyl-D-galactosamine <=> Globoside + H2O (R04184, EC 3.2.1.52). Catalysed by hexosaminidase: NPRO_05250.
* alpha-D-Galactosyl-(1->4)-beta-D-galactosyl-(1->4)-beta-D-glucosyl-(1<->1)-ceramide <=> Lactosylceramide. alpha-D-Galactosyl-(1->4)-beta-D-galactosyl-(1->4)-beta-D-glucosyl-(1<->1)-ceramide + H2O <=> D-Galactose + Lactosylceramide (R03618, EC 3.2.1.22). Catalysed by alpha-galactosidase: NPRO_15360.
* 2-Methylbut-2-enoyl-CoA <=> (S)-2-Methylbutanoyl-CoA. (S)-2-Methylbutanoyl-CoA + Acceptor <=> 2-Methylbut-2-enoyl-CoA + Reduced acceptor (R03172, EC 1.3.8.1). Catalysed by butyryl-CoA dehydrogenase: NPRO_24140.
* N-Acetyl-D-galactosaminyl-(N-acetylneuraminyl)-D-galactosyl-D-glucosylceramide <=> GM3. N-Acetyl-D-galactosaminyl-(N-acetylneuraminyl)-D-galactosyl-D-glucosylceramide + H2O <=> GM3 + N-Acetyl-D-galactosamine (R04586, EC 3.2.1.52). Catalysed by hexosaminidase: NPRO_05250.
* Phenylpropanoate <=> cis-3-(Carboxy-ethyl)-3,5-cyclo-hexadiene-1,2-diol. Phenylpropanoate + Oxygen + NADH + H+ <=> cis-3-(Carboxy-ethyl)-3,5-cyclo-hexadiene-1,2-diol + NAD+ (R06782, EC 1.14.12.19). Catalysed by 3-phenylpropionate/trans-cinnamate dioxygenase ferredoxin reductase component: NPRO_16930.
* 5-Hydroxyindoleacetaldehyde <=> 5-Hydroxyindoleacetate. 5-Hydroxyindoleacetaldehyde + NAD+ + H2O <=> 5-Hydroxyindoleacetate + H+ + NADH (R04903, EC 1.2.1.3). Catalysed by aldehyde dehydrogenase (NAD+): NPRO_12630, NPRO_19250.
* Se-Methyl-L-selenocysteine <=> Methaneselenol. Se-Methyl-L-selenocysteine + H2O <=> Pyruvate + Ammonia + Methaneselenol (R09366, EC 4.4.1.1). Catalysed by cystathionine gamma-lyase: NPRO_03110.
* Selenohomocysteine <=> L-Selenomethionine. Selenohomocysteine + 5-Methyltetrahydropteroyltri-L-glutamate <=> L-Selenomethionine + Tetrahydropteroyltri-L-glutamate (R09365, EC 2.1.1.13). Catalysed by 5-methyltetrahydrofolate--homocysteine methyltransferase: NPRO_23070, NPRO_23170; methionine synthase / methylenetetrahydrofolate reductase (NADH): NPRO_06770.
* L-Selenomethionine <=> Methaneselenol. L-Selenomethionine + H2O <=> Methaneselenol + Ammonia + 2-Oxobutanoate (R04770, EC 4.4.1.1, 4.4.1.11). Catalysed by cystathionine gamma-lyase: NPRO_03110; methionine-gamma-lyase: NPRO_16260.
* L-Selenomethionine <=> Selenomethionyl-tRNA(Met). ATP + L-Selenomethionine + tRNA(Met) <=> AMP + Diphosphate + Selenomethionyl-tRNA(Met) (R04773, EC 6.1.1.10). Catalysed by methionyl-tRNA synthetase: NPRO_06140.
* GA2 <=> Lactosylceramide. GA2 + H2O <=> Lactosylceramide + N-Acetyl-D-galactosamine (R03492, EC 3.2.1.52). Catalysed by hexosaminidase: NPRO_05250.
* 2',3'-Cyclic GMP <=> Guanosine 3'-phosphate. 2',3'-Cyclic GMP + H2O <=> Guanosine 3'-phosphate (R05135, EC 3.1.4.16). Catalysed by 2',3'-cyclic-nucleotide 2'-phosphodiesterase: NPRO_06450.
* Guanosine 3'-phosphate <=> Guanosine. Guanosine 3'-phosphate + H2O <=> Guanosine + Orthophosphate (R02148, EC 3.1.3.6). Catalysed by 5'/3'-nucleotidase: NPRO_20270.
* trans-3-Chloroacrylic acid <=> trans-3-Chloroallyl aldehyde. trans-3-Chloroallyl aldehyde + H2O <=> trans-3-Chloroacrylic acid + 2 H+ (R05237, EC 1.2.1.3). Catalysed by aldehyde dehydrogenase (NAD+): NPRO_12630, NPRO_19250.
* cis-3-Chloroacrylic acid <=> cis-3-Chloroallyl aldehyde. cis-3-Chloroallyl aldehyde + H2O <=> cis-3-Chloroacrylic acid + 2 H+ (R05238, EC 1.2.1.3). Catalysed by aldehyde dehydrogenase (NAD+): NPRO_12630, NPRO_19250.
* Chloroacetic acid <=> Chloroacetaldehyde. Chloroacetaldehyde + NAD+ + H2O <=> Chloroacetic acid + NADH + H+ (R05286, EC 1.2.1.3). Catalysed by aldehyde dehydrogenase (NAD+): NPRO_12630, NPRO_19250.
* cis-2-Chloro-4-carboxymethylenebut-2-en-1,4-olide <=> 2-Chloromaleylacetate. cis-2-Chloro-4-carboxymethylenebut-2-en-1,4-olide + H2O <=> 2-Chloromaleylacetate (R05511, EC 3.1.1.45). Catalysed by carboxymethylenebutenolidase: NPRO_15700.
* L-Allothreonine <=> Glycine. L-Allothreonine <=> Glycine + Acetaldehyde (R06171, EC 4.1.2.48). Catalysed by threonine aldolase: NPRO_18300.
* 4-Fluoromuconolactone <=> 2-Maleylacetate. 4-Fluoromuconolactone + H2O <=> 2-Maleylacetate + Hydrofluoric acid (R08121, EC 3.1.1.45). Catalysed by carboxymethylenebutenolidase: NPRO_15700.
* (S)-2-Aminobutanoate <=> 2-Oxobutanoate. (S)-2-Aminobutanoate + 2-Oxoglutarate <=> 2-Oxobutanoate + L-Glutamate (R10991, EC 2.6.1.42). Catalysed by branched-chain amino acid aminotransferase: NPRO_21460.
* H. pylori KDO2-lipid IVA <=> Stearoyl-KDO2-lipid IVA. Octadecanoyl-[acyl-carrier protein] + H. pylori KDO2-lipid IVA <=> Stearoyl-KDO2-lipid IVA + Acyl-carrier protein (R12193, EC 2.3.1.-). Catalysed by Kdo2-lipid IVA lauroyltransferase/acyltransferase: NPRO_08590.
* Acyl-[acyl-carrier protein] <=> Acyl phosphate. Acyl-[acyl-carrier protein] + Orthophosphate <=> Acyl phosphate + Acyl-carrier protein (R12240, EC 2.3.1.274). Catalysed by phosphate acyltransferase: NPRO_10110.
* Acyl-[acyl-carrier protein] + Malonyl-[acyl-carrier protein] <=> 3-Oxoacyl-[acyl-carrier protein] + CO2 + Acyl-carrier protein (R02768, EC 2.3.1.179). Catalysed by 3-oxoacyl-[acyl-carrier-protein] synthase II: NPRO_09430.

Other genes on the map
* NPRO_23830: ATP synthase F0 subcomplex A subunit [K02108]
* NPRO_23810: ATP synthase F0 subunit B [K02109]
* NPRO_23820: ATP synthase, F0 subunit c [K02110]
* NPRO_23790: ATP F0F1 synthase subunit alpha [K02111; EC 7.1.2.2, 7.2.2.1]
* NPRO_07160: ATP F0F1 synthase subunit beta [K02112; EC 7.1.2.2, 7.2.2.1]
* NPRO_23800: ATP synthase F1 subcomplex delta subunit [K02113]
* NPRO_04460: ATP synthase F1 subcomplex epsilon subunit [K02114]
* NPRO_23780: ATP synthase F1 subunit gamma [K02115]
* NPRO_08110: cytochrome c oxidase subunit I [K02274; EC 7.1.1.9]
* NPRO_08120: cytochrome c oxidase subunit II [K02275; EC 7.1.1.9]
* NPRO_08100: cytochrome C oxidase subunit III [K02276; EC 7.1.1.9]
* NPRO_08090: caa(3)-type oxidase, subunit IV [K02277; EC 7.1.1.9]
* NPRO_08570: ADP-heptose:LPS heptosyltransferase [K02841; EC 2.4.99.23]
* NPRO_08580: glycosyltransferase family 9 lipopolysaccharide heptosyltransferase I [K02841; EC 2.4.99.23]
* NPRO_20430: glycosyl transferase family 9 Lipopolysaccharide heptosyltransferase [K02843; EC 2.4.99.24]
* NPRO_17380: FAD-dependent oxidoreductase [K03885; EC 1.6.5.9]
* NPRO_04240: cytochrome b6-f complex iron-sulfur subunit [K03886; EC 7.1.1.8]
* NPRO_25320: conserved hypothetical protein [K03887; EC 7.1.1.8]
* NPRO_15230: penicillin-binding protein 1A family [K05366; EC 2.4.99.28, 3.4.16.4]
* NPRO_15240: penicillin-binding protein 2 [K05515; EC 3.4.16.4]
* NPRO_21850: hypothetical conserved protein [K07258; EC 3.4.16.4]
* NPRO_23730: peptidase S13 D-alanyl-D-alanine carboxypeptidase [K07259; EC 3.4.16.4, 3.4.21.-]
* NPRO_23030: stage V sporulation protein D [K08384]
* NPRO_06870: conserved hypothetical protein [K24843]

Modules complete in this genome
* Lysine biosynthesis, DAP aminotransferase pathway, aspartate => lysine (M00527)
* Riboflavin biosynthesis, plants and bacteria, GTP => riboflavin/FMN/FAD (M00125)
* Ornithine biosynthesis, glutamate => ornithine (M00028)
* De novo purine biosynthesis, PRPP + glutamine => IMP (M00048)
* Adenine ribonucleotide biosynthesis, IMP => ADP,ATP (M00049)
* Guanine ribonucleotide biosynthesis, IMP => GDP,GTP (M00050)
* Pyrimidine ribonucleotide biosynthesis, UMP => UDP/UTP,CDP/CTP (M00052)
* beta-Oxidation, acyl-CoA synthesis (M00086)
* C1-unit interconversion, prokaryotes (M00140)
* Histidine degradation, histidine => N-formiminoglutamate => glutamate (M00045)
* Citrate cycle, first carbon oxidation, oxaloacetate => 2-oxoglutarate (M00010)
* Glycolysis, core module involving three-carbon compounds (M00002)
* PRPP biosynthesis, ribose-5P => PRPP (M00005)
* Glycolysis (Embden-Meyerhof pathway), glucose => pyruvate (M00001)
* NAD biosynthesis, aspartate => quinolinate => NAD (M00115)
* Pentose phosphate pathway, non-oxidative phase, fructose-6P => ribose-5P (M00007)
* Coenzyme A biosynthesis, pantothenate => CoA (M00120)
* Cytochrome c oxidase, prokaryotes (M00155)
* Glycine cleavage system (M00621)
* UDP-Gal biosynthesis, Gal => UDP-Gal (M00554)
* F-type ATPase, prokaryotes and chloroplasts (M00157)
* Leucine biosynthesis, 2-oxoisovalerate => 2-oxoisocaproate (M00432)
* Fatty acid biosynthesis, initiation (M00082)
* Fatty acid biosynthesis, elongation (M00083)
* Pyruvate oxidation, pyruvate => acetyl-CoA (M00307)
* dTDP-L-Rha biosynthesis, Glc-1P => dTDP-L-Rha (M00793)
* Lipoic acid biosynthesis, plants and bacteria, octanoyl-ACP => dihydrolipoyl-E2/H (M00881)
* UDP-GlcNAc biosynthesis, prokaryotes, Fru-6P => UDP-GlcNAc (M00909)
* Pyridoxal phosphate biosynthesis, R5P + glyceraldehyde-3P + glutamine => pyridoxal-P (M00916)
* UDP-MurNAc biosynthesis, Fru-6P => UDP-MurNAc (M00995)
* PreQ1 biosynthesis, GTP => 7-Aminomethyl-7-deazaguanine (M00988)
* UDP-ManNAcA biosynthesis, UDP-GlcNAc => UDP-ManNAcA (M01014)
* GDP-Man biosynthesis, Fru-6P => GDP-Man (M01000)

Related pathways
* Glycolysis / Gluconeogenesis; Citrate cycle (TCA cycle); Pentose phosphate pathway; Pentose and glucuronate interconversions; Fructose and mannose metabolism; Galactose metabolism; Ascorbate and aldarate metabolism; Fatty acid biosynthesis; Fatty acid degradation; Ubiquinone and other terpenoid-quinone biosynthesis; Oxidative phosphorylation; Arginine biosynthesis; Purine metabolism; Pyrimidine metabolism; Alanine, aspartate and glutamate metabolism; Glycine, serine and threonine metabolism; Monobactam biosynthesis; Cysteine and methionine metabolism; Valine, leucine and isoleucine degradation; Valine, leucine and isoleucine biosynthesis; Lysine biosynthesis; Lysine degradation; Penicillin and cephalosporin biosynthesis; Arginine and proline metabolism; Histidine metabolism; Tyrosine metabolism; Phenylalanine metabolism; Chlorocyclohexane and chlorobenzene degradation; Benzoate degradation; Fluorobenzoate degradation; Tryptophan metabolism; Phenylalanine, tyrosine and tryptophan biosynthesis; Novobiocin biosynthesis; beta-Alanine metabolism; Taurine and hypotaurine metabolism; Selenocompound metabolism; Cyanoamino acid metabolism; D-Amino acid metabolism; Glutathione metabolism; Starch and sucrose metabolism; Other glycan degradation; Amino sugar and nucleotide sugar metabolism; Streptomycin biosynthesis; Polyketide sugar unit biosynthesis; Acarbose and validamycin biosynthesis; Lipopolysaccharide biosynthesis; O-Antigen nucleotide sugar biosynthesis; O-Antigen repeat unit biosynthesis; Exopolysaccharide biosynthesis; Peptidoglycan biosynthesis; Teichoic acid biosynthesis; Glycerolipid metabolism; Inositol phosphate metabolism; Glycerophospholipid metabolism; Sphingolipid metabolism; Pyruvate metabolism; Toluene degradation; Chloroalkane and chloroalkene degradation; Aminobenzoate degradation; Glyoxylate and dicarboxylate metabolism; Propanoate metabolism; Styrene degradation; Butanoate metabolism; C5-Branched dibasic acid metabolism; One carbon pool by folate; Methane metabolism; Carbon fixation by Calvin cycle; Other carbon fixation pathways; Thiamine metabolism; Riboflavin metabolism; Vitamin B6 metabolism; Nicotinate and nicotinamide metabolism; Pantothenate and CoA biosynthesis; Biotin metabolism; Lipoic acid metabolism; Folate biosynthesis; Porphyrin metabolism; Terpenoid backbone biosynthesis; Nitrogen metabolism; Sulfur metabolism; Degradation of flavonoids
